AGORA2 Bacteroides sp 20 3: Pentose phosphate pathway
Organism: Bacteroides sp 20 3
20 reactions and 23 genes.

- ATP + 2-deoxy-D-ribose => 2-deoxy-D-ribose 5-phosphate(2-) + ADP + H+ in the cytosol. Deoxyribokinase (EC 2.7.1.15), encoded by 469591.4.peg.1640 or 469591.4.peg.237 or 469591.4.peg.717.
- 2-deoxy-D-ribose 5-phosphate(2-) <=> Acetaldehyde + Glyceraldehyde 3-phosphate in the cytosol. 2-Deoxy-D-ribose-5-phosphate acetaldehyde-lyase (EC 4.1.2.4), encoded by 469591.4.peg.4214.
- 2-Dehydro-3-deoxy-D-gluconate 6-phosphate <=> Glyceraldehyde 3-phosphate + Pyruvate in the cytosol. 2-dehydro-3-deoxy-D-gluconate-6-phosphate (EC 4.1.2.14), encoded by 469591.4.4793_1.peg.
- Glyceraldehyde 3-phosphate + Sedoheptulose 7-phosphate <=> D-Erythrose 4-phosphate + D-Fructose 6-phosphate in the cytosol. Transaldolase (EC 2.2.1.2), encoded by 469591.4.4235_41.peg.
- Sedoheptulose 1,7-bisphosphate <=> Dihydroxyacetone phosphate + D-Erythrose 4-phosphate in the cytosol. Sedoheptulose 1,7-bisphosphate D-glyceraldehyde-3-phosphate-lyase (EC 4.1.2.13), encoded by 469591.4.peg.1890 or 469591.4.peg.2210 or 469591.4.peg.567.
- D-Erythrose 4-phosphate + D-xylulose 5-phosphate(2-) <=> D-Fructose 6-phosphate + Glyceraldehyde 3-phosphate in the cytosol. Transketolase (EC 2.2.1.1), encoded by 469591.4.1629_42.peg.
- alpha-D-Ribose 5-phosphate + D-xylulose 5-phosphate(2-) <=> Glyceraldehyde 3-phosphate + Sedoheptulose 7-phosphate in the cytosol. Transketolase (EC 2.2.1.1), encoded by 469591.4.1629_42.peg.
- ATP + Sedoheptulose 7-phosphate => ADP + H+ + Sedoheptulose 1,7-bisphosphate in the cytosol. ATPSedoheptulose 7-phosphate 1-phosphotransferase (EC 2.7.1.11), encoded by 469591.4.peg.4777 or 469591.4.peg.563 or 469591.4.peg.836.
- Gluconolactone + H2O <=> D-gluconate + H+ in the cytosol. D-Glucono-1,5-lactone lactonohydrolase (EC 3.1.1.17), encoded by 469591.4.peg.216.
- beta-D-glucose 6-phosphate + NADP+ <=> 6-phospho-D-glucono-1,5-lactone + H+ + NADPH in the cytosol. beta-D-Glucose-6-phosphateNADP+ 1-oxoreductase (EC 1.1.1.49), encoded by 469591.4.3143_46.peg.
- 6-phospho-D-glucono-1,5-lactone + H2O => 6-Phospho-D-gluconate + H+ in the cytosol. 6-Phosphogluconolactonase (EC 3.1.1.31), encoded by 469591.4.3142_32.peg.
- 6-Phospho-D-gluconate + NADP+ => CO2 + NADPH + D-ribulose 5-phosphate(2-) in the cytosol. Phosphogluconate Dehydrogenase (EC 1.1.1.351, 1.1.1.44), encoded by 469591.4.3144_18.peg.
- D-ribulose 5-phosphate(2-) <=> D-xylulose 5-phosphate(2-) in the cytosol. Ribulose 5-Phosphate 3-Epimerase (EC 5.1.3.1), encoded by 469591.4.peg.1596.
- alpha-D-Ribose 5-phosphate <=> D-ribulose 5-phosphate(2-) in the cytosol. Ribose-5-Phosphate Isomerase (EC 5.3.1.6), encoded by 469591.4.1628_40.peg or 469591.4.3993_39.peg.
- D-Glucose 6-phosphate + NADP+ => 6-phospho-D-glucono-1,5-lactone + H+ + NADPH in the cytosol. glucose 6-phosphate dehydrogenase, encoded by 469591.4.3143_46.peg.
- ATP + D-ribose => ADP + H+ + alpha-D-Ribose 5-phosphate in the cytosol. Ribokinase (EC 2.7.1.15), encoded by 469591.4.peg.1640 or 469591.4.peg.237 or 469591.4.peg.717.
- ATP + alpha-D-Ribose 5-phosphate <=> AMP + H+ + 5-Phospho-alpha-D-ribose 1-diphosphate in the cytosol. Phosphoribosylpyrophosphate Synthetase (EC 2.7.6.1), encoded by 469591.4.peg.870.
- ATP + D-ribulose => ADP + H+ + D-ribulose 5-phosphate(2-) in the cytosol. D-Ribulokinase (EC 2.7.1.47), encoded by 469591.4.peg.3278.
- ATP + L-Ribulose => ADP + H+ + L-Ribulose 5-phosphate in the cytosol. L-ribulokinase (L-ribulose) (EC 2.7.1.16), encoded by 469591.4.peg.3278.
- ATP + D-xylulose => ADP + H+ + D-xylulose 5-phosphate(2-) in the cytosol. Xylulokinase (EC 2.7.1.17), encoded by 469591.4.peg.3014.

Genes: 469591.4.peg.1640, 469591.4.peg.237, 469591.4.peg.717, 469591.4.peg.4214, 469591.4.4793_1.peg, 469591.4.peg.1890, 469591.4.peg.2210, 469591.4.peg.567, 469591.4.peg.216, 469591.4.3143_46.peg, 469591.4.3144_18.peg, 469591.4.peg.4777, 469591.4.peg.563, 469591.4.peg.836, 469591.4.3142_32.peg, 469591.4.peg.870, 469591.4.peg.3278, 469591.4.peg.1596, 469591.4.1628_40.peg, 469591.4.3993_39.peg, 469591.4.4235_41.peg, 469591.4.1629_42.peg, 469591.4.peg.3014